A KEGG organism pathway
Organism: Glarea lozoyensis (Eukaryotes > Fungi > Ascomycetes > Leotiomycetes)
Projected from a reference pathway through KEGG orthologs, so not all of it need apply to this organism.

Reaction sequence 1 (genes listed for only part of it):
1. Sulfate => Adenylyl sulfate. ATP + Sulfate <=> Diphosphate + Adenylyl sulfate (R00529, EC 2.7.7.4). Catalysed by sulfate adenylyltransferase: GLAREA_12150.
2. Adenylyl sulfate => 3'-Phosphoadenylyl sulfate. Reaction R00509. No gene is listed for this step.
3. 3'-Phosphoadenylyl sulfate => Sulfite. Thioredoxin + 3'-Phosphoadenylyl sulfate <=> Thioredoxin disulfide + Sulfite + Adenosine 3',5'-bisphosphate (R02021, EC 1.8.4.8). Catalysed by phosphoadenosine phosphosulfate reductase: GLAREA_12154.
4. Sulfite => Hydrogen sulfide. Hydrogen sulfide + 3 NADP+ + 3 H2O <=> Sulfite + 3 NADPH + 3 H+ (R00858, EC 1.8.1.2). Catalysed by sulfite reductase (NADPH) flavoprotein alpha-component: GLAREA_01460; sulfite reductase (NADPH) hemoprotein beta-component: GLAREA_04662.

Further reactions:
Hydrogen sulfide => L-Cysteine. O-Acetyl-L-serine + Hydrogen sulfide <=> L-Cysteine + Acetate (R00897, EC 2.5.1.47). Catalysed by cysteine synthase: GLAREA_06840, GLAREA_08375; O-acetylhomoserine/O-acetylserine sulfhydrylase: GLAREA_03850, GLAREA_09554.

The pathway described above: Sulfur cycle - Glarea lozoyensis
KEGG pathway glz01320
Class: Pathway map

Sulfur is one of the six most common chemical elements CHNOPS that constitute living organisms. This map shows a biogeochemical cycle of sulfur compounds and how different microorganisms are responsible for chemical transformations under different environments including atmospheric, hydrospheric and lithospheric environments. Details of chemical reactions and responsible enzymes are shown in map00920 for Sulfur metabolism. Here chemical transformations are represented by KEGG modules, including sulfur reduction from elemental sulfur to hydrogen sulfide by sulfur-reducing bacteria and archaea, sulfide oxidation from hydrogen sulfide to elemental sulfur by sulfur-oxidizing phototrophs, sulfur oxidataion from thiosulfate to sulfate by sulfur-oxidizing chemotrophs, dissimilatory sulfate reduction by sulfate-reducing bacteria and archaea, and assimilatory sulfate reduction by both prokaryotes and eukaryotes excluding animals.
